A KEGG organism pathway
Organism: Mycoplasma leachii PG50 (Prokaryotes > Bacteria > Mycoplasmatota > Mycoplasma)
Genes are placed on KEGG's reference pathway by orthology. The organism may not use every step.

Reaction sequence 1
Step 1: Glycerone phosphate <=> D-Glyceraldehyde 3-phosphate. D-Glyceraldehyde 3-phosphate <=> Glycerone phosphate (R01015, EC 5.3.1.1). Catalysed by triosephosphate isomerase (TIM): tpiA (MSB_A0781).
Step 2: D-Glyceraldehyde 3-phosphate <=> 3-Phospho-D-glyceroyl phosphate. D-Glyceraldehyde 3-phosphate + Orthophosphate + NAD+ <=> 3-Phospho-D-glyceroyl phosphate + NADH + H+ (R01061, EC 1.2.1.12). Catalysed by glyceraldehyde 3-phosphate dehydrogenase (phosphorylating): gap (MSB_A0648).
Step 3: 3-Phospho-D-glyceroyl phosphate <=> 3-Phospho-D-glycerate. ATP + 3-Phospho-D-glycerate <=> ADP + 3-Phospho-D-glyceroyl phosphate (R01512, EC 2.7.2.3). Catalysed by phosphoglycerate kinase: pgk (MSB_A0647).
Step 4: 3-Phospho-D-glycerate <=> 2-Phospho-D-glycerate. 2-Phospho-D-glycerate <=> 3-Phospho-D-glycerate (R01518, EC 5.4.2.12). Catalysed by 2,3-bisphosphoglycerate-independent phosphoglycerate mutase: gpmI (MSB_A0783).
Step 5: 2-Phospho-D-glycerate <=> Phosphoenolpyruvate. 2-Phospho-D-glycerate <=> Phosphoenolpyruvate + H2O (R00658, EC 4.2.1.11). Catalysed by enolase 1/2/3: eno (MSB_A0261).
Step 6: Phosphoenolpyruvate => Pyruvate. ATP + Pyruvate <=> ADP + Phosphoenolpyruvate (R00200, EC 2.7.1.40). Catalysed by pyruvate kinase: pyk (MSB_A0269).

Reaction sequence 2 (genes listed for only part of it)
Step 1: D-Fructose 6-phosphate + D-Glyceraldehyde 3-phosphate <=> D-Erythrose 4-phosphate + D-Xylulose 5-phosphate (R01067, EC 2.2.1.1). Catalysed by transketolase: tkt (MSB_A0615).
Step 2: D-Erythrose 4-phosphate + D-Fructose 6-phosphate <=> Sedoheptulose 7-phosphate + D-Glyceraldehyde 3-phosphate. Reaction R08575. No gene is listed for this step.
Step 3: Sedoheptulose 7-phosphate + D-Glyceraldehyde 3-phosphate <=> D-Ribose 5-phosphate + D-Xylulose 5-phosphate (R01641, EC 2.2.1.1). Catalysed by transketolase: tkt.
Step 4: D-Xylulose 5-phosphate <=> D-Ribulose 5-phosphate. D-Ribulose 5-phosphate <=> D-Xylulose 5-phosphate (R01529, EC 5.1.3.1). Catalysed by ribulose-phosphate 3-epimerase: MSB_A0311, MSB_A0597.
Step 5: D-Ribulose 5-phosphate <=> D-Ribose 5-phosphate. D-Ribose 5-phosphate <=> D-Ribulose 5-phosphate (R01056, EC 5.3.1.6). Catalysed by ribose 5-phosphate isomerase B: rpiB (MSB_A0123).

Reaction sequence 3 (genes listed for only part of it)
Step 1: D-Ribulose 5-phosphate + Formaldehyde <=> D-arabino-Hex-3-ulose 6-phosphate. Reaction R05338. No gene is listed for this step.
Step 2: D-arabino-Hex-3-ulose 6-phosphate <=> D-Fructose 6-phosphate. Reaction R05339. No gene is listed for this step.
Step 3: D-Fructose 6-phosphate <=> D-Fructose 1,6-bisphosphate. ATP + D-Fructose 6-phosphate <=> ADP + D-Fructose 1,6-bisphosphate (R00756, EC 2.7.1.11). Catalysed by 6-phosphofructokinase 1: pfkA (MSB_A0268).
Step 4: D-Fructose 1,6-bisphosphate <=> D-Glyceraldehyde 3-phosphate. D-Fructose 1,6-bisphosphate <=> Glycerone phosphate + D-Glyceraldehyde 3-phosphate (R01068, EC 4.1.2.13). Catalysed by fructose-bisphosphate aldolase, class II: fba (MSB_A0184).

Further reactions
N-Succinyl-LL-2,6-diaminoheptanedioate => LL-2,6-Diaminoheptanedioate. N-Succinyl-LL-2,6-diaminoheptanedioate + H2O <=> Succinate + LL-2,6-Diaminoheptanedioate (R02734, EC 3.5.1.18). Catalysed by succinyl-diaminopimelate desuccinylase: MSB_A0434.
L-Cystathionine => L-Homocysteine. L-Cystathionine + H2O <=> L-Homocysteine + Ammonia + Pyruvate (R01286, EC 4.4.1.13). Catalysed by cysteine-S-conjugate beta-lyase: MSB_A0765.
L-Threonine => 2-Oxobutanoate. L-Threonine <=> 2-Oxobutanoate + Ammonia (R00996, EC 4.3.1.19). Catalysed by threonine dehydratase: ilvA (MSB_A0170).
L-Methionine => S-Adenosyl-L-methionine. Orthophosphate + Diphosphate + S-Adenosyl-L-methionine <=> ATP + L-Methionine + H2O (R00177, EC 2.5.1.6). Catalysed by S-adenosylmethionine synthetase: metK (MSB_A0491).
S-Adenosyl-L-homocysteine => S-Ribosyl-L-homocysteine. S-Adenosyl-L-homocysteine + H2O <=> S-Ribosyl-L-homocysteine + Adenine (R00194, EC 3.2.2.9). Catalysed by adenosylhomocysteine nucleosidase: mtnN (MSB_A0546).
D-Ribose 5-phosphate => 5-Phospho-alpha-D-ribose 1-diphosphate. ATP + D-Ribose 5-phosphate <=> AMP + 5-Phospho-alpha-D-ribose 1-diphosphate (R01049, EC 2.7.6.1). Catalysed by ribose-phosphate pyrophosphokinase: prs (MSB_A0148).
L-Aspartate => L-Asparagine. ATP + L-Aspartate + Ammonia <=> AMP + Diphosphate + L-Asparagine (R00483, EC 6.3.1.1). Catalysed by aspartate--ammonia ligase: asnA (MSB_A0862).
Glycine <=> L-Serine. 5,10-Methylenetetrahydrofolate + Glycine + H2O <=> Tetrahydrofolate + L-Serine (R00945, EC 2.1.2.1). Catalysed by glycine hydroxymethyltransferase: glyA (MSB_A0124).
L-Serine => Pyruvate. L-Serine <=> Pyruvate + Ammonia (R00220, EC 4.3.1.19). Catalysed by threonine dehydratase: ilvA.

Name of this pathway: Biosynthesis of amino acids - Mycoplasma leachii PG50
KEGG pathway mlc01230
Class: Pathway map

This map presents a modular architecture of the biosynthesis pathways of twenty amino acids, which may be viewed as consisting of the core part and its extensions. The core part is the KEGG module for conversion of three-carbon compounds from glyceraldehyde-3P to pyruvate, together with the pathways around serine and glycine. This KEGG module is the most conserved one in the KEGG MODULE database and is found in almost all the completely sequenced genomes. The extensions are the pathways containing the reaction modules RM001, RM033, RM032, and RM002 for biosynthesis of branched-chain amino acids (left) and basic amino acids (bottom), and the pathways for biosynthesis of histidine and aromatic amino acids (top right). It is interesting to note that the so-called essential amino acids that cannot be synthesized in human and other organisms generally appear in these extensions. Furthermore, the bottom extension of basic amino acids appears to be most divergent containing multiple pathways for lysine biosynthesis and multiple gene sets for arginine biosynthesis.

Modules complete in this genome
Glycolysis, core module involving three-carbon compounds (M00002)
PRPP biosynthesis, ribose-5P => PRPP (M00005)
